One subsystem of AGORA2 Comamonas testosteroni S44, a genome-scale metabolic model of Comamonas testosteroni S44, version 2.01: 4 reactions and 3 genes.

1. Dimethylallyltranstransferase, EC 2.5.1.1
   Dimethylallyl diphosphate + Isopentenyl diphosphate => Geranyl diphosphate + Diphosphate  (cytosol)
   Genes: unknown gene and CTS44_RS20020 and unknown gene and CTS44_RS03005

2. Geranyltranstransferase, EC 2.5.1.10
   Geranyl diphosphate + Isopentenyl diphosphate => Farnesyl diphosphate + Diphosphate  (cytosol)
   Genes: CTS44_RS03005 and unknown gene and CTS44_RS20020 and unknown gene

3. Farnesyltranstransferase, EC 2.5.1.29
   Farnesyl diphosphate + Isopentenyl diphosphate => 2-trans,6-trans,10-trans-geranylgeranyl diphosphate(3-) + Diphosphate  (cytosol)
   Genes: CTS44_RS03005

4. Farnesyltranstransferase (Trans, Trans, Cis-Geranylgeranyl Diphosphate-Generating), EC 2.5.1.-
   Farnesyl diphosphate + Isopentenyl diphosphate => Diphosphate + trans,trans,cis-Geranylgeranyl diphosphate  (cytosol)
   Genes: CTS44_RS15615

Subsystem: Cholesterol metabolism